# Biosynthesis of secondary metabolites - Rhodospirillum centenum (part 3 of 3)
KEGG pathway rce01110
Organism: Rhodospirillum centenum (Prokaryotes > Bacteria > Alphaproteobacteria > Rhodospirillum)
Projected from a reference pathway through KEGG orthologs, so not all of it need apply to this organism.

## Further reactions
Phosphatidyl-N-methylethanolamine <=> Phosphatidyl-N-dimethylethanolamine. S-Adenosyl-L-methionine + Phosphatidyl-N-methylethanolamine <=> S-Adenosyl-L-homocysteine + Phosphatidyl-N-dimethylethanolamine (R03424, EC 2.1.1.71). Catalysed by phosphatidylethanolamine/phosphatidyl-N-methylethanolamine N-methyltransferase: pmtA.
Phosphatidyl-N-dimethylethanolamine <=> Phosphatidylcholine. S-Adenosyl-L-methionine + Phosphatidyl-N-dimethylethanolamine <=> S-Adenosyl-L-homocysteine + Phosphatidylcholine (R01320, EC 2.1.1.71). Catalysed by phosphatidylethanolamine/phosphatidyl-N-methylethanolamine N-methyltransferase: pmtA.
ADP <=> ATP. ATP + NDP <=> ADP + Nucleoside triphosphate (R00331, EC 2.7.4.6). Catalysed by nucleoside-diphosphate kinase: ndk (RC1_1554).
L-Ornithine <=> L-Glutamate 5-semialdehyde. L-Ornithine + 2-Oxoglutarate <=> L-Glutamate 5-semialdehyde + L-Glutamate (R00667, EC 2.6.1.13). Catalysed by ornithine--oxo-acid transaminase: rocD (RC1_0557).
L-Glutamate 5-semialdehyde <=> L-Glutamyl 5-phosphate. L-Glutamate 5-semialdehyde + Orthophosphate + NADP+ <=> L-Glutamyl 5-phosphate + NADPH + H+ (R03313, EC 1.2.1.41). Catalysed by glutamate-5-semialdehyde dehydrogenase: proA (RC1_1913).
N-Acetyl-L-glutamate 5-semialdehyde <=> N-Acetyl-L-glutamate 5-phosphate. N-Acetyl-L-glutamate 5-semialdehyde + Orthophosphate + NADP+ <=> N-Acetyl-L-glutamate 5-phosphate + NADPH + H+ (R03443, EC 1.2.1.38). Catalysed by N-acetyl-gamma-glutamyl-phosphate reductase: argC (RC1_1311).
L-Ornithine <=> Putrescine. L-Ornithine <=> Putrescine + CO2 (R00670, EC 4.1.1.17). Catalysed by ornithine decarboxylase: ldc (RC1_1357), RC1_1717, ldc (RC1_3009).
sn-Glycerol 3-phosphate <=> Glycerone phosphate. sn-Glycerol 3-phosphate + NAD+ <=> Glycerone phosphate + NADH + H+ (R00842, EC 1.1.1.94). Catalysed by glycerol-3-phosphate dehydrogenase (NAD(P)+): gpsA (RC1_2361).
sn-Glycerol 3-phosphate <=> Glycerone phosphate. sn-Glycerol 3-phosphate + NADP+ <=> Glycerone phosphate + NADPH + H+ (R00844, EC 1.1.1.94). Catalysed by glycerol-3-phosphate dehydrogenase (NAD(P)+): gpsA.
sn-Glycerol 3-phosphate <=> Glycerone phosphate. sn-Glycerol 3-phosphate + FAD <=> Glycerone phosphate + FADH2 (R00848, EC 1.1.5.3). Catalysed by glycerol-3-phosphate dehydrogenase: glpD (RC1_0265).
sn-Glycerol 3-phosphate <=> 1-Acyl-sn-glycerol 3-phosphate. Acyl phosphate + sn-Glycerol 3-phosphate <=> 1-Acyl-sn-glycerol 3-phosphate + Orthophosphate (R12241, EC 2.3.1.275). Catalysed by acyl phosphate:glycerol-3-phosphate acyltransferase: RC1_1526.
D-Ribulose 5-phosphate <=> D-Xylulose 5-phosphate (R01529, EC 5.1.3.1). Catalysed by ribulose-phosphate 3-epimerase: rpe (RC1_2350), cbbE (RC1_4063).
2-Polyprenyl-6-methoxyphenol <=> 2-Polyprenyl-6-methoxy-1,4-benzoquinone. 2-Polyprenyl-6-methoxyphenol + Oxygen <=> 2-Polyprenyl-6-methoxy-1,4-benzoquinone + H2O (R08773, EC 1.14.13.-). Catalysed by 2-octaprenyl-6-methoxyphenol hydroxylase: ubiH.
2-Polyprenyl-6-methoxy-1,4-benzoquinone <=> 2-Polyprenyl-3-methyl-6-methoxy-1,4-benzoquinone. 2-Polyprenyl-6-methoxy-1,4-benzoquinone + S-Adenosyl-L-methionine <=> 2-Polyprenyl-3-methyl-6-methoxy-1,4-benzoquinone + S-Adenosyl-L-homocysteine (R08774). Catalysed by demethylmenaquinone methyltransferase / 2-methoxy-6-polyprenyl-1,4-benzoquinol methylase: ubiE.
2-Polyprenyl-3-methyl-6-methoxy-1,4-benzoquinone <=> 2-Polyprenyl-3-methyl-5-hydroxy-6-methoxy-1,4-benzoquinone. 2-Polyprenyl-3-methyl-6-methoxy-1,4-benzoquinone + Reduced acceptor + Oxygen <=> 2-Polyprenyl-3-methyl-5-hydroxy-6-methoxy-1,4-benzoquinone + Acceptor + H2O (R08775, EC 1.14.13.-). Catalysed by 3-demethoxyubiquinol 3-hydroxylase: RC1_2970, RC1_4119.
D-Fructose 6-phosphate <=> D-Fructose 1,6-bisphosphate. ATP + D-Fructose 6-phosphate <=> ADP + D-Fructose 1,6-bisphosphate (R00756, EC 2.7.1.11). Catalysed by ATP-dependent phosphofructokinase / diphosphate-dependent phosphofructokinase: RC1_1852.
D-Fructose 1,6-bisphosphate <=> Glycerone phosphate + D-Glyceraldehyde 3-phosphate (R01068, EC 4.1.2.13). Catalysed by fructose-bisphosphate aldolase, class II: cbbA (RC1_4068); fructose-bisphosphate aldolase, class I: fbaB (RC1_1822).
D-Glyceraldehyde 3-phosphate <=> Glycerone phosphate (R01015, EC 5.3.1.1). Catalysed by triosephosphate isomerase (TIM): tpiA (RC1_0112).
D-Glyceraldehyde 3-phosphate <=> 3-Phospho-D-glyceroyl phosphate. D-Glyceraldehyde 3-phosphate + Orthophosphate + NAD+ <=> 3-Phospho-D-glyceroyl phosphate + NADH + H+ (R01061, EC 1.2.1.12). Catalysed by glyceraldehyde 3-phosphate dehydrogenase (phosphorylating): gap (RC1_1818).
D-Glyceraldehyde 3-phosphate + D-Fructose 6-phosphate <=> D-Erythrose 4-phosphate + D-Xylulose 5-phosphate. D-Fructose 6-phosphate + D-Glyceraldehyde 3-phosphate <=> D-Erythrose 4-phosphate + D-Xylulose 5-phosphate (R01067, EC 2.2.1.1). Catalysed by transketolase: tkt (RC1_1817), RC1_3769, cbbT (RC1_4067).
D-Glyceraldehyde 3-phosphate + Sedoheptulose 7-phosphate <=> D-Xylulose 5-phosphate + D-Ribose 5-phosphate. Sedoheptulose 7-phosphate + D-Glyceraldehyde 3-phosphate <=> D-Ribose 5-phosphate + D-Xylulose 5-phosphate (R01641, EC 2.2.1.1). Catalysed by transketolase: tkt, RC1_3769, cbbT.
D-Ribose 5-phosphate <=> 5-Phospho-alpha-D-ribose 1-diphosphate. ATP + D-Ribose 5-phosphate <=> AMP + 5-Phospho-alpha-D-ribose 1-diphosphate (R01049, EC 2.7.6.1). Catalysed by ribose-phosphate pyrophosphokinase: prs (RC1_1906).
D-Ribose 5-phosphate <=> D-Ribulose 5-phosphate (R01056, EC 5.3.1.6). Catalysed by ribose 5-phosphate isomerase B: rpiB (RC1_1343).
D-Glyceraldehyde 3-phosphate + Sedoheptulose 7-phosphate <=> D-Erythrose 4-phosphate + D-Fructose 6-phosphate. Sedoheptulose 7-phosphate + D-Glyceraldehyde 3-phosphate <=> D-Erythrose 4-phosphate + D-Fructose 6-phosphate (R08575, EC 2.2.1.2). Catalysed by transaldolase: talC (RC1_2255).
D-Fructose 6-phosphate <=> D-Fructose 1,6-bisphosphate. D-Fructose 1,6-bisphosphate + H2O <=> D-Fructose 6-phosphate + Orthophosphate (R00762, EC 3.1.3.11). Catalysed by fructose-1,6-bisphosphatase I: cbbF (RC1_4065); fructose-1,6-bisphosphatase II / sedoheptulose-1,7-bisphosphatase: glpX (RC1_1304).
D-Fructose 6-phosphate <=> D-Fructose 1,6-bisphosphate. Diphosphate + D-Fructose 6-phosphate <=> Orthophosphate + D-Fructose 1,6-bisphosphate (R00764, EC 2.7.1.90). Catalysed by ATP-dependent phosphofructokinase / diphosphate-dependent phosphofructokinase: RC1_1852.
2-Oxoadipate <=> Glutaryl-CoA. 2-Oxoadipate + CoA + NAD+ <=> Glutaryl-CoA + CO2 + NADH + H+ (R01933, EC 1.2.1.-). Catalysed by dihydrolipoyl dehydrogenase: pdhD, lpdA; 2-oxoglutarate dehydrogenase E2 component (dihydrolipoamide succinyltransferase): sucB.
Glutaryl-CoA <=> Crotonoyl-CoA. Glutaryl-CoA + Electron-transferring flavoprotein <=> Crotonoyl-CoA + Reduced electron-transferring flavoprotein + CO2 (R02488, EC 1.3.8.6). Catalysed by glutaryl-CoA dehydrogenase: gcdH (RC1_0143).
Indole <=> L-Tryptophan. L-Serine + Indole <=> L-Tryptophan + H2O (R00674, EC 4.2.1.20). Catalysed by tryptophan synthase alpha chain: trpA; tryptophan synthase beta chain: trpB.
Agmatine <=> N-Carbamoylputrescine. Agmatine + H2O <=> N-Carbamoylputrescine + Ammonia (R01416, EC 3.5.3.12). Catalysed by agmatine deiminase: aguA (RC1_1456).
Propanoyl-CoA <=> (S)-Methylmalonyl-CoA. ATP + Propanoyl-CoA + HCO3- <=> ADP + Orthophosphate + (S)-Methylmalonyl-CoA (R01859, EC 6.4.1.3). Catalysed by propionyl-CoA carboxylase alpha subunit: pccA (RC1_0412); propionyl-CoA carboxylase beta subunit: pccB (RC1_0418).
Prephenate <=> 3-(4-Hydroxyphenyl)pyruvate. Prephenate + NAD+ <=> 3-(4-Hydroxyphenyl)pyruvate + CO2 + NADH + H+ (R01728, EC 1.3.1.12). Catalysed by cyclohexadieny/prephenate dehydrogenase: tyrA.
Isocitrate <=> Oxalosuccinate. Isocitrate + NADP+ <=> Oxalosuccinate + NADPH + H+ (R01899, EC 1.1.1.42). Catalysed by isocitrate dehydrogenase: icd (RC1_0906).
Oxalosuccinate <=> 2-Oxoglutarate. Oxalosuccinate <=> 2-Oxoglutarate + CO2 (R00268, EC 1.1.1.42). Catalysed by isocitrate dehydrogenase: icd.
(S)-Malate <=> Fumarate. (S)-Malate <=> Fumarate + H2O (R01082, EC 4.2.1.2). Catalysed by fumarate hydratase, class II: fumC (RC1_1865).
alpha-D-Glucose 6-phosphate <=> beta-D-Glucose 6-phosphate (R02739, EC 5.3.1.9). Catalysed by glucose-6-phosphate isomerase: pgi (RC1_3592).
alpha-D-Glucose 6-phosphate <=> beta-D-Fructose 6-phosphate (R02740, EC 5.3.1.9). Catalysed by glucose-6-phosphate isomerase: pgi.
alpha-D-Glucose 6-phosphate <=> D-Fructose 6-phosphate (R13199, EC 5.3.1.9). Catalysed by glucose-6-phosphate isomerase: pgi.
D-Glucose 6-phosphate <=> D-Glucose. ATP + D-Glucose <=> ADP + D-Glucose 6-phosphate (R00299, EC 2.7.1.2). Catalysed by glucokinase: glk (RC1_3514).
D-Glucono-1,5-lactone <=> D-Gluconic acid. D-Glucono-1,5-lactone + H2O <=> D-Gluconic acid (R01519, EC 3.1.1.17). Catalysed by gluconolactonase: gnl (RC1_3591).
D-Glucose <=> D-Glucono-1,5-lactone. D-Glucose + Ubiquinone <=> D-Glucono-1,5-lactone + Ubiquinol (R06620, EC 1.1.5.2). Catalysed by quinoprotein glucose dehydrogenase: gcd (RC1_3887).
D-Glucose 6-phosphate <=> D-Fructose 6-phosphate (R00771, EC 5.3.1.9). Catalysed by glucose-6-phosphate isomerase: pgi.
D-Glucose 6-phosphate <=> 1D-myo-Inositol 3-phosphate (R07324, EC 5.5.1.4). Catalysed by myo-inositol-1-phosphate synthase: RC1_0768.
1D-myo-Inositol 3-phosphate <=> myo-Inositol. 1D-myo-Inositol 3-phosphate + H2O <=> myo-Inositol + Orthophosphate (R01187, EC 3.1.3.25). Catalysed by myo-inositol-1(or 4)-monophosphatase: suhB (RC1_1829).
Starch <=> D-Glucose 1-phosphate. Starch + Orthophosphate <=> Amylose + D-Glucose 1-phosphate (R02111, EC 2.4.1.1). Catalysed by glycogen phosphorylase: glgP (RC1_0864); 4-alpha-glucanotransferase: malQ (RC1_1748).
Starch <=> Maltose + Dextrin. Starch <=> Dextrin + Maltose (R02112, EC 3.2.1.1). Catalysed by maltose alpha-D-glucosyltransferase / alpha-amylase: treS (RC1_0516).
Maltodextrin <=> Maltose. Maltodextrin + H2O <=> Maltose (R11262, EC 3.2.1.1). Catalysed by maltose alpha-D-glucosyltransferase / alpha-amylase: treS.
1-Hydroxy-1,2-dihydrolycopene <=> 3,4-Dihydroanhydrorhodovibrin. 1-Hydroxy-1,2-dihydrolycopene + S-Adenosyl-L-methionine <=> 3,4-Dihydroanhydrorhodovibrin + S-Adenosyl-L-homocysteine (R07527, EC 2.1.1.210). Catalysed by demethylspheroidene O-methyltransferase: crtF.
3',4'-Dihydrorhodovibrin <=> 3,4,3',4'-Tetrahydrospirilloxanthin. 3',4'-Dihydrorhodovibrin + S-Adenosyl-L-methionine <=> 3,4,3',4'-Tetrahydrospirilloxanthin + S-Adenosyl-L-homocysteine (R07529, EC 2.1.1.210). Catalysed by demethylspheroidene O-methyltransferase: crtF.
L-Homoserine <=> O-Succinyl-L-homoserine. Succinyl-CoA + L-Homoserine <=> CoA + O-Succinyl-L-homoserine (R01777, EC 2.3.1.46). Catalysed by homoserine O-acetyltransferase/O-succinyltransferase: metX (RC1_4083).
O-Succinyl-L-homoserine <=> Succinate + L-Cystathionine. O-Succinyl-L-homoserine + L-Cysteine <=> L-Cystathionine + Succinate (R03260, EC 2.5.1.48). Catalysed by cystathionine gamma-synthase: RC1_0523.
Succinate <=> Succinyl-CoA. ATP + Succinate + CoA <=> ADP + Orthophosphate + Succinyl-CoA (R00405, EC 6.2.1.5). Catalysed by succinyl-CoA synthetase alpha subunit: sucD (RC1_2188); succinyl-CoA synthetase beta subunit: sucC (RC1_2187).
Succinate <=> Fumarate. Quinone + Succinate <=> Hydroquinone + Fumarate (R02164, EC 1.3.5.1). Catalysed by succinate dehydrogenase flavoprotein subunit: sdhA (RC1_3941); succinate dehydrogenase iron-sulfur subunit: sdhB (RC1_3942); succinate dehydrogenase cytochrome b subunit: sdhC (RC1_3939); succinate dehydrogenase membrane anchor subunit: sdhD (RC1_3940).
Succinate <=> Succinyl-CoA. Succinyl-CoA + Acetate <=> Acetyl-CoA + Succinate (R10343, EC 2.8.3.18). Catalysed by succinyl-CoA:acetate CoA-transferase: RC1_0310.
L-Threonine <=> Glycine. L-Threonine <=> Glycine + Acetaldehyde (R00751, EC 4.1.2.48). Catalysed by threonine aldolase: ltaE (RC1_1727).
L-Threonine <=> 2-Oxobutanoate. L-Threonine <=> 2-Oxobutanoate + Ammonia (R00996, EC 4.3.1.19). Catalysed by threonine dehydratase: RC1_0779, ilvA.
beta-Citronellol <=> (R)-(+)-Citronellal. beta-Citronellol + NAD+ <=> (R)-(+)-Citronellal + NADH + H+ (R10125, EC 1.1.1.-). Catalysed by citronellol/citronellal dehydrogenase: RC1_3530; citronellol/citronellal dehydrogenase: RC1_3032.
Penicillin <=> 6-Aminopenicillanate. Penicillin + H2O <=> Carboxylate + 6-Aminopenicillanate (R02170, EC 3.5.1.11). Catalysed by penicillin G amidase: acyII (RC1_1360), acyII (RC1_2771).
Fe-coproporphyrin III <=> Coproporphyrin III. Fe-coproporphyrin III + 2 H+ <=> Coproporphyrin III + Fe2+ (R11329, EC 4.99.1.9). Catalysed by protoporphyrin/coproporphyrin ferrochelatase: hemH.
Aminofructose 6-phosphate <=> Iminoerythrose 4-phosphate. Aminofructose 6-phosphate + D-Ribose 5-phosphate <=> Iminoerythrose 4-phosphate + Sedoheptulose 7-phosphate (R06590, EC 2.2.1.1). Catalysed by transketolase: tkt, RC1_3769, cbbT.
AMP <=> ADP. ATP + AMP <=> 2 ADP (R00127, EC 2.7.4.3). Catalysed by adenylate kinase: RC1_0732.
IMP <=> 1-(5'-Phosphoribosyl)-5-formamido-4-imidazolecarboxamide. IMP + H2O <=> 1-(5'-Phosphoribosyl)-5-formamido-4-imidazolecarboxamide (R01127, EC 3.5.4.10). Catalysed by phosphoribosylaminoimidazolecarboxamide formyltransferase / IMP cyclohydrolase: purH (RC1_2352).
IMP <=> Xanthosine 5'-phosphate. IMP + NAD+ + H2O <=> Xanthosine 5'-phosphate + NADH + H+ (R01130, EC 1.1.1.205). Catalysed by IMP dehydrogenase: guaB (RC1_0155).
Xanthosine 5'-phosphate <=> Xanthine. Xanthosine 5'-phosphate + Diphosphate <=> Xanthine + 5-Phospho-alpha-D-ribose 1-diphosphate (R02142, EC 2.4.2.22). Catalysed by xanthine phosphoribosyltransferase: RC1_2738.
Xanthosine 5'-phosphate <=> Xanthosine. Xanthosine 5'-phosphate + H2O <=> Xanthosine + Orthophosphate (R02719, EC 3.1.3.5). Catalysed by 5'/3'-nucleotidase: surE (RC1_0808), surE (RC1_1035).
L-Asparagine <=> L-Aspartate. L-Asparagine + H2O <=> L-Aspartate + Ammonia (R00485, EC 3.5.1.1). Catalysed by L-asparaginase / beta-aspartyl-peptidase: aspG (RC1_1422).
Sulfate <=> Adenylyl sulfate. ATP + Sulfate <=> Diphosphate + Adenylyl sulfate (R00529, EC 2.7.7.4). Catalysed by bifunctional enzyme CysN/CysC: cysNC (RC1_2183); sulfate adenylyltransferase subunit 2: cysD (RC1_2182).
L-Asparagine <=> L-Aspartate. ATP + L-Aspartate + L-Glutamine + H2O <=> AMP + Diphosphate + L-Asparagine + L-Glutamate (R00578, EC 6.3.5.4). Catalysed by asparagine synthase (glutamine-hydrolysing): asnB (RC1_3544), asnB (RC1_3781), asnB (RC1_4027).
(S)-Lactate <=> Pyruvate. (S)-Lactate + NAD+ <=> Pyruvate + NADH + H+ (R00703, EC 1.1.1.27). Catalysed by L-lactate dehydrogenase: RC1_3506.
Ethanol <=> Acetaldehyde. Ethanol + NADP+ <=> Acetaldehyde + NADPH + H+ (R00746, EC 1.1.1.2). Catalysed by alcohol dehydrogenase (NADP+): RC1_3355.
Ethanol <=> Acetaldehyde. Ethanol + NAD+ <=> Acetaldehyde + NADH + H+ (R00754, EC 1.1.1.1). Catalysed by S-(hydroxymethyl)glutathione dehydrogenase / alcohol dehydrogenase: adhC (RC1_0269).
5-Phosphoribosylamine <=> 5-Phospho-alpha-D-ribose 1-diphosphate. 5-Phosphoribosylamine + Diphosphate + L-Glutamate <=> L-Glutamine + 5-Phospho-alpha-D-ribose 1-diphosphate + H2O (R01072, EC 2.4.2.14). Catalysed by amidophosphoribosyltransferase: purF (RC1_1585).
L-Leucine <=> 4-Methyl-2-oxopentanoate. L-Leucine + H2O + NAD+ <=> 4-Methyl-2-oxopentanoate + Ammonia + NADH + H+ (R01088, EC 1.4.1.9). Catalysed by leucine dehydrogenase: RC1_1776.
L-Leucine <=> 4-Methyl-2-oxopentanoate. L-Leucine + 2-Oxoglutarate <=> 4-Methyl-2-oxopentanoate + L-Glutamate (R01090, EC 2.6.1.42). Catalysed by branched-chain amino acid aminotransferase: ilvE.
Butanoyl-CoA <=> Crotonoyl-CoA. Butanoyl-CoA + FAD <=> FADH2 + Crotonoyl-CoA (R01175, EC 1.3.8.7). Catalysed by acyl-CoA dehydrogenase: RC1_1018.
beta-D-Glucose <=> beta-D-Glucose 6-phosphate. ATP + beta-D-Glucose <=> ADP + beta-D-Glucose 6-phosphate (R01600, EC 2.7.1.2). Catalysed by glucokinase: glk.
Apo-[acyl-carrier protein] <=> Acyl-carrier protein. CoA + Apo-[acyl-carrier protein] <=> Adenosine 3',5'-bisphosphate + Acyl-carrier protein (R01625, EC 2.7.8.7). Catalysed by holo-[acyl-carrier protein] synthase: acpS (RC1_1496).
alpha-D-Glucose <=> alpha-D-Glucose 6-phosphate. ATP + alpha-D-Glucose <=> ADP + alpha-D-Glucose 6-phosphate (R01786, EC 2.7.1.2). Catalysed by glucokinase: glk.
(S)-3-Hydroxybutanoyl-CoA <=> Acetoacetyl-CoA. (S)-3-Hydroxybutanoyl-CoA + NAD+ <=> Acetoacetyl-CoA + NADH + H+ (R01975, EC 1.1.1.35). Catalysed by 3-hydroxyacyl-CoA dehydrogenase / enoyl-CoA hydratase / 3-hydroxybutyryl-CoA epimerase: fadJ (RC1_1743).
N-Acetylornithine <=> N-Acetyl-L-glutamate 5-semialdehyde. N-Acetylornithine + 2-Oxoglutarate <=> N-Acetyl-L-glutamate 5-semialdehyde + L-Glutamate (R02283, EC 2.6.1.11). Catalysed by acetylornithine/N-succinyldiaminopimelate aminotransferase: argD (RC1_2476).
(S)-3-Hydroxybutanoyl-CoA <=> Crotonoyl-CoA. (S)-3-Hydroxybutanoyl-CoA <=> Crotonoyl-CoA + H2O (R03026, EC 4.2.1.17). Catalysed by enoyl-CoA hydratase: RC1_3054; 3-hydroxyacyl-CoA dehydrogenase / enoyl-CoA hydratase / 3-hydroxybutyryl-CoA epimerase: fadJ.
(S)-2-Methylbutanoyl-CoA <=> 2-Methylbut-2-enoyl-CoA. (S)-2-Methylbutanoyl-CoA + Acceptor <=> 2-Methylbut-2-enoyl-CoA + Reduced acceptor (R03172, EC 1.3.8.7). Catalysed by acyl-CoA dehydrogenase: RC1_1018.
5-Phosphoribosylamine <=> 5'-Phosphoribosylglycinamide. ATP + 5-Phosphoribosylamine + Glycine <=> ADP + Orthophosphate + 5'-Phosphoribosylglycinamide (R04144, EC 6.3.4.13). Catalysed by phosphoribosylamine---glycine ligase: purD (RC1_3604).
5'-Phosphoribosylglycinamide <=> 5'-Phosphoribosyl-N-formylglycinamide. 10-Formyltetrahydrofolate + 5'-Phosphoribosylglycinamide <=> Tetrahydrofolate + 5'-Phosphoribosyl-N-formylglycinamide (R04325, EC 2.1.2.2). Catalysed by phosphoribosylglycinamide formyltransferase 1: purN (RC1_1552).
5'-Phosphoribosyl-N-formylglycinamide <=> 2-(Formamido)-N1-(5'-phosphoribosyl)acetamidine. ATP + 5'-Phosphoribosyl-N-formylglycinamide + L-Glutamine + H2O <=> ADP + Orthophosphate + 2-(Formamido)-N1-(5'-phosphoribosyl)acetamidine + L-Glutamate (R04463, EC 6.3.5.3). Catalysed by phosphoribosylformylglycinamidine synthase subunit PurS: purS (RC1_3361); phosphoribosylformylglycinamidine synthase subunit PurQ / glutaminase: purQ; phosphoribosylformylglycinamidine synthase subunit PurL: purL (RC1_0988).
2-(Formamido)-N1-(5'-phosphoribosyl)acetamidine <=> Aminoimidazole ribotide. ATP + 2-(Formamido)-N1-(5'-phosphoribosyl)acetamidine <=> ADP + Orthophosphate + Aminoimidazole ribotide (R04208, EC 6.3.3.1). Catalysed by phosphoribosylformylglycinamidine cyclo-ligase: purM (RC1_1551).
Aminoimidazole ribotide <=> 5-Carboxyamino-1-(5-phospho-D-ribosyl)imidazole. ATP + Aminoimidazole ribotide + HCO3- <=> ADP + Orthophosphate + 5-Carboxyamino-1-(5-phospho-D-ribosyl)imidazole (R07404, EC 6.3.4.18). Catalysed by 5-(carboxyamino)imidazole ribonucleotide synthase: purK (RC1_1849).
5-Carboxyamino-1-(5-phospho-D-ribosyl)imidazole <=> 1-(5-Phospho-D-ribosyl)-5-amino-4-imidazolecarboxylate (R07405, EC 5.4.99.18). Catalysed by 5-(carboxyamino)imidazole ribonucleotide mutase: purE (RC1_1850).
1-(5-Phospho-D-ribosyl)-5-amino-4-imidazolecarboxylate <=> 1-(5'-Phosphoribosyl)-5-amino-4-(N-succinocarboxamide)-imidazole. ATP + 1-(5-Phospho-D-ribosyl)-5-amino-4-imidazolecarboxylate + L-Aspartate <=> ADP + Orthophosphate + 1-(5'-Phosphoribosyl)-5-amino-4-(N-succinocarboxamide)-imidazole (R04591, EC 6.3.2.6). Catalysed by phosphoribosylaminoimidazole-succinocarboxamide synthase: purC (RC1_3360).
1-(5'-Phosphoribosyl)-5-amino-4-(N-succinocarboxamide)-imidazole <=> 1-(5'-Phosphoribosyl)-5-amino-4-imidazolecarboxamide. 1-(5'-Phosphoribosyl)-5-amino-4-(N-succinocarboxamide)-imidazole <=> Fumarate + 1-(5'-Phosphoribosyl)-5-amino-4-imidazolecarboxamide (R04559, EC 4.3.2.2). Catalysed by adenylosuccinate lyase: purB (RC1_3387).
1-(5'-Phosphoribosyl)-5-amino-4-imidazolecarboxamide <=> 1-(5'-Phosphoribosyl)-5-formamido-4-imidazolecarboxamide. 10-Formyltetrahydrofolate + 1-(5'-Phosphoribosyl)-5-amino-4-imidazolecarboxamide <=> Tetrahydrofolate + 1-(5'-Phosphoribosyl)-5-formamido-4-imidazolecarboxamide (R04560, EC 2.1.2.3). Catalysed by phosphoribosylaminoimidazolecarboxamide formyltransferase / IMP cyclohydrolase: purH.
5'-Phosphoribosylglycinamide <=> 5'-Phosphoribosyl-N-formylglycinamide. Formate + ATP + 5'-Phosphoribosylglycinamide <=> ADP + Orthophosphate + 5'-Phosphoribosyl-N-formylglycinamide (R06974, EC 6.3.1.21). Catalysed by phosphoribosylglycinamide formyltransferase 2: purT (RC1_4071).
(2S,3S)-3-Hydroxy-2-methylbutanoyl-CoA <=> 2-Methylacetoacetyl-CoA. (2S,3S)-3-Hydroxy-2-methylbutanoyl-CoA + NAD+ <=> 2-Methylacetoacetyl-CoA + NADH + H+ (R04203, EC 1.1.1.35). Catalysed by 3-hydroxyacyl-CoA dehydrogenase / enoyl-CoA hydratase / 3-hydroxybutyryl-CoA epimerase: fadJ.
(2S,3S)-3-Hydroxy-2-methylbutanoyl-CoA <=> 2-Methylbut-2-enoyl-CoA. (2S,3S)-3-Hydroxy-2-methylbutanoyl-CoA <=> 2-Methylbut-2-enoyl-CoA + H2O (R04204, EC 4.2.1.17). Catalysed by enoyl-CoA hydratase: RC1_3054; 3-hydroxyacyl-CoA dehydrogenase / enoyl-CoA hydratase / 3-hydroxybutyryl-CoA epimerase: fadJ.
2-Octaprenyl-6-methoxy-1,4-benzoquinone <=> 2-Octaprenyl-3-methyl-6-methoxy-1,4-benzoquinone. 2-Octaprenyl-6-methoxy-1,4-benzoquinone + S-Adenosyl-L-methionine <=> 2-Octaprenyl-3-methyl-6-methoxy-1,4-benzoquinone + S-Adenosyl-L-homocysteine (R04990). Catalysed by demethylmenaquinone methyltransferase / 2-methoxy-6-polyprenyl-1,4-benzoquinol methylase: ubiE.
2-Octaprenyl-3-methyl-5-hydroxy-6-methoxy-1,4-benzoquinone <=> Ubiquinone-8. 2-Octaprenyl-3-methyl-5-hydroxy-6-methoxy-1,4-benzoquinone + S-Adenosyl-L-methionine <=> Ubiquinone-8 + S-Adenosyl-L-homocysteine (R05614, EC 2.1.1.64). Catalysed by 2-polyprenyl-6-hydroxyphenyl methylase / 3-demethylubiquinone-9 3-methyltransferase: ubiG.
Protochlorophyllide <=> Divinylprotochlorophyllide. Divinylprotochlorophyllide + 2 H+ <=> Protochlorophyllide (R06271). Catalysed by divinyl protochlorophyllide a 8-vinyl-reductase: bchJ (RC1_0282).
Chlorophyllide <=> Protochlorophyllide. Chlorophyllide + Oxidized ferredoxin + 2 ADP + 2 Orthophosphate <=> Protochlorophyllide + Reduced ferredoxin + 2 ATP + 2 H2O (R06282, EC 1.3.7.7). Catalysed by light-independent protochlorophyllide reductase subunit L: bchL (RC1_2112); light-independent protochlorophyllide reductase subunit N: bchN (RC1_2115); light-independent protochlorophyllide reductase subunit B: bchB (RC1_2114).
Chlorophyllide <=> Chlorophyll a. Chlorophyllide + Phytyl diphosphate <=> Chlorophyll a + Diphosphate (R06284, EC 2.5.1.62). Catalysed by chlorophyll/bacteriochlorophyll a synthase: bchG (RC1_2078).
Chlorophyllide b <=> Chlorophyll b. Chlorophyllide b + Phytyl diphosphate <=> Chlorophyll b + Diphosphate (R09067, EC 2.5.1.62). Catalysed by chlorophyll/bacteriochlorophyll a synthase: bchG.
Chlorophyllide <=> 3-Vinylbacteriochlorophyllide a. Chlorophyllide + 2 Reduced ferredoxin + ATP + H2O + 2 H+ <=> 3-Vinylbacteriochlorophyllide a + 2 Oxidized ferredoxin + ADP + Orthophosphate (R09053, EC 1.3.7.15). Catalysed by 3,8-divinyl chlorophyllide a/chlorophyllide a reductase subunit X: bchX (RC1_2094); 3,8-divinyl chlorophyllide a/chlorophyllide a reductase subunit Y: bchY (RC1_2095); 3,8-divinyl chlorophyllide a/chlorophyllide a reductase subunit Z: bchZ (RC1_2096).
3-Vinylbacteriochlorophyllide a <=> 3-Hydroxyethylbacteriochlorophyllide a. 3-Vinylbacteriochlorophyllide a + H2O <=> 3-Hydroxyethylbacteriochlorophyllide a (R09054, EC 4.2.1.165). Catalysed by 3-vinyl bacteriochlorophyllide hydratase: bchF (RC1_2116).
3-Hydroxyethylbacteriochlorophyllide a <=> Bacteriochlorophyllide a. 3-Hydroxyethylbacteriochlorophyllide a + NAD+ <=> Bacteriochlorophyllide a + NADH + H+ (R09055, EC 1.1.1.396). Catalysed by bacteriochlorophyllide a dehydrogenase: bchC (RC1_2093).
Bacteriochlorophyllide a <=> Geranylgeranyl bacteriochlorophyllide a. Geranylgeranyl diphosphate + Bacteriochlorophyllide a <=> Geranylgeranyl bacteriochlorophyllide a + Diphosphate (R11514, EC 2.5.1.133). Catalysed by chlorophyll/bacteriochlorophyll a synthase: bchG.
Chlorophyllide <=> 3-Hydroxyethylchlorophyllide a. Chlorophyllide + H2O <=> 3-Hydroxyethylchlorophyllide a (R09059, EC 4.2.1.165). Catalysed by 3-vinyl bacteriochlorophyllide hydratase: bchF.
3-Hydroxyethylchlorophyllide a <=> 3-Hydroxyethylbacteriochlorophyllide a. 3-Hydroxyethylchlorophyllide a + 2 Reduced ferredoxin + ATP + H2O + 2 H+ <=> 3-Hydroxyethylbacteriochlorophyllide a + 2 Oxidized ferredoxin + ADP + Orthophosphate (R09060, EC 1.3.7.15). Catalysed by 3,8-divinyl chlorophyllide a/chlorophyllide a reductase subunit X: bchX; 3,8-divinyl chlorophyllide a/chlorophyllide a reductase subunit Y: bchY; 3,8-divinyl chlorophyllide a/chlorophyllide a reductase subunit Z: bchZ.
dTDP-6-deoxy-beta-L-talose <=> dTDP-L-rhamnose (R10279, EC 5.1.3.25). Catalysed by dTDP-L-rhamnose 4-epimerase: galE (RC1_0526).
Bacteriochlorophyll a <=> Geranylgeranyl bacteriochlorophyllide a. Bacteriochlorophyll a + 3 NADP+ <=> Geranylgeranyl bacteriochlorophyllide a + 3 NADPH + 3 H+ (R11226, EC 1.3.1.111). Catalysed by geranylgeranyl diphosphate/geranylgeranyl-bacteriochlorophyllide a reductase: bchP.
UDP-glucose <=> D-Glucose 1-phosphate. UTP + D-Glucose 1-phosphate <=> Diphosphate + UDP-glucose (R00289, EC 2.7.7.9). Catalysed by UTP--glucose-1-phosphate uridylyltransferase: galU (RC1_1699).
D-Fructose <=> D-Fructose 6-phosphate. ATP + D-Fructose <=> ADP + D-Fructose 6-phosphate (R00760, EC 2.7.1.4). Catalysed by fructokinase: RC1_0837.
Sucrose <=> D-Fructose. Sucrose + H2O <=> D-Fructose + D-Glucose (R00801, EC 3.2.1.20). Catalysed by alpha-glucosidase: aglA (RC1_1702), aglA (RC1_3326).
UDP-glucose <=> alpha,alpha'-Trehalose 6-phosphate. UDP-glucose + alpha-D-Glucose 6-phosphate <=> UDP + alpha,alpha'-Trehalose 6-phosphate (R02737, EC 2.4.1.15). Catalysed by trehalose 6-phosphate synthase: otsA (RC1_3515).
alpha,alpha'-Trehalose 6-phosphate <=> alpha,alpha-Trehalose. alpha,alpha'-Trehalose 6-phosphate + H2O <=> alpha,alpha-Trehalose + Orthophosphate (R02778, EC 3.1.3.12). Catalysed by trehalose 6-phosphate phosphatase: otsB (RC1_1412).
Links UDP-glucose and UDP-6-sulfoquinovose. UDP-glucose + Sulfite <=> UDP-6-sulfoquinovose + H2O (R05775, EC 3.13.1.1). Catalysed by UDP-sulfoquinovose synthase: RC1_2302.
Prephytoene diphosphate <=> all-trans-Phytoene + Diphosphate (R07270, EC 2.5.1.32). Catalysed by 15-cis-phytoene synthase: crtB.
Enzyme N6-(dihydrolipoyl)lysine + NAD+ <=> Enzyme N6-(lipoyl)lysine + NADH + H+ (R07618, EC 1.8.1.4). Catalysed by dihydrolipoyl dehydrogenase: pdhD, lpdA.

## Other genes on the map
hss (RC1_1718): homospermidine synthase [K00808; EC 2.5.1.44]
ppdK (RC1_1667): pyruvate, phosphate dikinase [K01006; EC 2.7.9.1]
plsX (RC1_1328): fatty acid/phospholipid synthesis protein PlsX [K03621; EC 2.3.1.274]
RC1_0659: hydrolase, carbon-nitrogen family [K12251; EC 3.5.1.53]
RC1_0936: conserved hypothetical protein [K24843]

## Modules complete in this genome
Valine/isoleucine biosynthesis, pyruvate => valine / 2-oxobutanoate => isoleucine (M00019)
Cysteine biosynthesis, serine => cysteine (M00021)
Shikimate pathway, phosphoenolpyruvate + erythrose-4P => chorismate (M00022)
Tryptophan biosynthesis, chorismate => tryptophan (M00023)
C10-C20 isoprenoid biosynthesis, bacteria (M00364)
Histidine biosynthesis, PRPP => histidine (M00026)
Glyoxylate cycle (M00012)
Pantothenate biosynthesis, valine/L-aspartate => pantothenate (M00119)
Threonine biosynthesis, aspartate => homoserine => threonine (M00018)
C5 isoprenoid biosynthesis, non-mevalonate pathway (M00096)
Lycopene biosynthesis, geranylgeranyl-PP => lycopene (M00097)
Leucine biosynthesis, 2-oxoisovalerate => 2-oxoisocaproate (M00432)
dTDP-L-Rha biosynthesis, Glc-1P => dTDP-L-Rha (M00793)
Ornithine-ammonia cycle (M00978)

## Related pathways
Glycolysis / Gluconeogenesis; Citrate cycle (TCA cycle); Pentose phosphate pathway; Ascorbate and aldarate metabolism; Mycolic acid biosynthesis; Ubiquinone and other terpenoid-quinone biosynthesis; Arginine biosynthesis; Purine metabolism; Alanine, aspartate and glutamate metabolism; Glycine, serine and threonine metabolism; Monobactam biosynthesis; Cysteine and methionine metabolism; Valine, leucine and isoleucine degradation; Valine, leucine and isoleucine biosynthesis; Lysine biosynthesis; Carbapenem biosynthesis; Histidine metabolism; Tryptophan metabolism; Phenylalanine, tyrosine and tryptophan biosynthesis; Novobiocin biosynthesis; Phosphonate and phosphinate metabolism; Cyanoamino acid metabolism; Starch and sucrose metabolism; Streptomycin biosynthesis; Polyketide sugar unit biosynthesis; Acarbose and validamycin biosynthesis; Glycerolipid metabolism; Glycerophospholipid metabolism; alpha-Linolenic acid metabolism; Glyoxylate and dicarboxylate metabolism; Butanoate metabolism; Riboflavin metabolism; Pantothenate and CoA biosynthesis; Porphyrin metabolism; Terpenoid backbone biosynthesis; Carotenoid biosynthesis; Biosynthesis of various plant secondary metabolites
